De Novo Triacylglycerol Biosynthesis TG(20:4(5Z,8Z,11Z,14Z)/20:5(5Z,8Z,11Z,14Z,17Z)/22:0) (SMP0068064, PW069074)

Organism: Mus musculus
Category: Metabolite Pathway / Metabolic

Summary
A triglyceride (TG, triacylglycerol, TAG, or triacylglyceride) is an ester derived from glycerol and three fatty acids. Triglycerides are the main constituents of body fat in humans and other animals, as well as vegetable fat. They are also present in the blood to enable the bidirectional transference of adipose fat and blood glucose from the liver, and are a major component of human skin oils (Wikipedia). De novo biosynthesis of triglycerides is also known as the phosphatidic acid pathway, and it is mainly associated with the liver and adipose tissue. All membrane-localized enzymes are coloured dark green in the image. First, dihydroxyacetone phosphate (or glycerone phosphate) from glycolysis is used by the cytosolic enzyme glycerol-3-phosphate dehydrogenase [NAD(+)] to synthesize sn-glycerol 3-phosphate. Second, the mitochondrial outer membrane enzyme glycerol-3-phosphate acyltransferase esterifies an acyl-group to the sn-1 position of sn-glycerol 3-phosphate to form 1-acyl-sn-glycerol 3-phosphate (lysophosphatidic acid or LPA). The next three steps are localized to the endoplasmic reticulum membrane. The enzyme 1-acyl-sn-glycerol-3-phosphate acyltransferase converts LPA into phosphatidic acid (1,2-diacyl-sn-glycerol 3-phosphate) by esterifying an acyl-group to the sn-2 position of the glycerol backbone. Next, magnesium-dependent phosphatidate phosphatase catalyzes the conversion of phosphatidic acid into diacylglycerol. Last, the enzyme diacylglycerol O-acyltransferase synthesizes triacylglycerol from diacylglycerol and a fatty acyl-CoA.

Proteins
Diacylglycerol O-acyltransferase 1 (Dgat1, Q9Z2A7); Glycerol-3-phosphate acyltransferase 1, mitochondrial (Gpam, Q61586); Phosphatidate phosphatase LPIN1 (Lpin1, Q91ZP3); 1-acyl-sn-glycerol-3-phosphate acyltransferase beta (Agpat2, Q8K3K7); Glycerol-3-phosphate dehydrogenase [NAD(+)], cytoplasmic (Gpd1, P13707)

Metabolites
Arachidonyl-CoA; Coenzyme A; DG(20:4(5Z,8Z,11Z,14Z)/20:5(5Z,8Z,11Z,14Z,17Z)/0:0); Dihydroxyacetone phosphate; Docosanoyl-CoA; Eicosapentaenoyl-CoA; Glycerol 3-phosphate; Hydrogen Ion; LPA(20:4(5Z,8Z,11Z,14Z)/0:0); NAD; NADH; PA(20:4(5Z,8Z,11Z,14Z)/20:5(5Z,8Z,11Z,14Z,17Z)); Phosphate; TG(20:4(5Z,8Z,11Z,14Z)/20:5(5Z,8Z,11Z,14Z,17Z)/22:0); Water

Reactions
1. NADH + Dihydroxyacetone phosphate + Hydrogen Ion => NAD + Glycerol 3-phosphate; catalysed by Glycerol-3-phosphate dehydrogenase [NAD(+)], cytoplasmic (Gpd1)
2. Arachidonyl-CoA + Glycerol 3-phosphate => Coenzyme A + LPA(20:4(5Z,8Z,11Z,14Z)/0:0); catalysed by Glycerol-3-phosphate acyltransferase 1, mitochondrial (Gpam)
3. Transport: LPA(20:4(5Z,8Z,11Z,14Z)/0:0) [Mitochondrial Outer Membrane] => LPA(20:4(5Z,8Z,11Z,14Z)/0:0) [Endoplasmic Reticulum Membrane]
4. Eicosapentaenoyl-CoA + LPA(20:4(5Z,8Z,11Z,14Z)/0:0) => Coenzyme A + PA(20:4(5Z,8Z,11Z,14Z)/20:5(5Z,8Z,11Z,14Z,17Z)); catalysed by 1-acyl-sn-glycerol-3-phosphate acyltransferase beta (Agpat2)
5. Water + PA(20:4(5Z,8Z,11Z,14Z)/20:5(5Z,8Z,11Z,14Z,17Z)) => DG(20:4(5Z,8Z,11Z,14Z)/20:5(5Z,8Z,11Z,14Z,17Z)/0:0) + Phosphate; catalysed by Phosphatidate phosphatase LPIN1 (Lpin1)
6. DG(20:4(5Z,8Z,11Z,14Z)/20:5(5Z,8Z,11Z,14Z,17Z)/0:0) + Docosanoyl-CoA => Coenzyme A + TG(20:4(5Z,8Z,11Z,14Z)/20:5(5Z,8Z,11Z,14Z,17Z)/22:0); catalysed by Diacylglycerol O-acyltransferase 1 (Dgat1)

Linked pathways
Glycolysis via Dihydroxyacetone phosphate

References
PMID 8944226, PMID 3027100, PMID 3755721, PMID 3015943, PMID 11792863, PMID 11138012, PMID 16141072